Microbial metabolism in diverse environments - Campylobacter californiensis
KEGG pathway ccaq01120
Organism: Campylobacter californiensis (Prokaryotes > Bacteria > Campylobacterota > Campylobacter)
Derived from the reference map by orthology, which does not show that the pathway is active here.
Class: Pathway map

Pentose phosphate pathway, non-oxidative phase, fructose-6P => ribose-5P (module M00007, complete in this genome)
1) D-Fructose 6-phosphate + D-Glyceraldehyde 3-phosphate <=> D-Erythrose 4-phosphate + D-Xylulose 5-phosphate (R01067, EC 2.2.1.1). Catalysed by transketolase: tkt (CCAL_1672).
2) D-Erythrose 4-phosphate + D-Fructose 6-phosphate <=> Sedoheptulose 7-phosphate + D-Glyceraldehyde 3-phosphate. Sedoheptulose 7-phosphate + D-Glyceraldehyde 3-phosphate <=> D-Erythrose 4-phosphate + D-Fructose 6-phosphate (R08575, EC 2.2.1.2). Catalysed by transaldolase: tal (CCAL_1525).
3) Sedoheptulose 7-phosphate + D-Glyceraldehyde 3-phosphate <=> D-Ribose 5-phosphate + D-Xylulose 5-phosphate (R01641, EC 2.2.1.1). Catalysed by transketolase: tkt.
4) D-Xylulose 5-phosphate <=> D-Ribulose 5-phosphate. D-Ribulose 5-phosphate <=> D-Xylulose 5-phosphate (R01529, EC 5.1.3.1). Catalysed by ribulose-phosphate 3-epimerase: rpe (CCAL_1150).
5) D-Ribulose 5-phosphate <=> D-Ribose 5-phosphate. D-Ribose 5-phosphate <=> D-Ribulose 5-phosphate (R01056, EC 5.3.1.6). Catalysed by ribose 5-phosphate isomerase B: rpiB (CCAL_0591).

Phosphate acetyltransferase-acetate kinase pathway, acetyl-CoA => acetate (module M00579, complete in this genome)
1) Acetyl-CoA <=> Acetyl phosphate. Acetyl-CoA + Orthophosphate <=> CoA + Acetyl phosphate (R00230, EC 2.3.1.8). Catalysed by phosphate acetyltransferase: pta (CCAL_0811).
2) Acetyl phosphate <=> Acetate. ATP + Acetate <=> ADP + Acetyl phosphate (R00315, EC 2.7.2.1). Catalysed by acetate kinase: ackA (CCAL_0810).

Reductive citrate cycle (Arnon-Buchanan cycle) (module M00173, partly present)
1) Acetyl-CoA <=> Pyruvate. 2 Reduced ferredoxin + Acetyl-CoA + CO2 + 2 H+ <=> 2 Oxidized ferredoxin + Pyruvate + CoA (R01196, EC 1.2.7.1, 1.2.7.11). Catalysed by 2-oxoglutarate/2-oxoacid ferredoxin oxidoreductase subunit alpha: oorA (CCAL_0887); 2-oxoglutarate/2-oxoacid ferredoxin oxidoreductase subunit beta: oorB (CCAL_0888); pyruvate-ferredoxin/flavodoxin oxidoreductase: por (CCAL_0225). Alternatively: Pyruvate + CoA + Oxidized flavodoxin <=> Acetyl-CoA + CO2 + Reduced flavodoxin (R10866, EC 1.2.8.1). Catalysed by pyruvate-ferredoxin/flavodoxin oxidoreductase: por.
2) Pyruvate <=> Phosphoenolpyruvate. Reaction R00199 or R00206. No gene is listed for this step.
3) Phosphoenolpyruvate <=> Oxaloacetate. Reaction R00345. No gene is listed for this step.
- Alternative to steps 2-3: Pyruvate <=> Oxaloacetate. ATP + Pyruvate + HCO3- <=> ADP + Orthophosphate + Oxaloacetate (R00344, EC 6.4.1.1). Catalysed by pyruvate carboxylase subunit B: oadA (CCAL_0501).
4) Oxaloacetate <=> (S)-Malate. (S)-Malate + NAD+ <=> Oxaloacetate + NADH + H+ (R00342, EC 1.1.1.37). Catalysed by malate dehydrogenase: mdh (CCAL_0883).
5) (S)-Malate <=> Fumarate. (S)-Malate <=> Fumarate + H2O (R01082, EC 4.2.1.2). Catalysed by fumarate hydratase subunit alpha: CCAL_1650; fumarate hydratase subunit beta: CCAL_1649.
6) Fumarate <=> Succinate. Quinone + Succinate <=> Hydroquinone + Fumarate (R02164, EC 1.3.5.1). Catalysed by succinate dehydrogenase iron-sulfur subunit: mfrB1 (CCAL_0389), mfrB2 (CCAL_1405); succinate dehydrogenase cytochrome b subunit: mfrE1 (CCAL_0388), mfrE2 (CCAL_1404); succinate dehydrogenase iron-sulfur subunit: frdB (CCAL_1400); succinate dehydrogenase subunit C: frdC (CCAL_1398).
7) Succinate <=> Succinyl-CoA. ATP + Succinate + CoA <=> ADP + Orthophosphate + Succinyl-CoA (R00405, EC 6.2.1.5). Catalysed by succinyl-CoA synthetase alpha subunit: sucD (CCAL_0885); succinyl-CoA synthetase beta subunit: sucC (CCAL_0884).
8) Succinyl-CoA <=> 2-Oxoglutarate. 2 Reduced ferredoxin + Succinyl-CoA + CO2 + 2 H+ <=> 2 Oxidized ferredoxin + 2-Oxoglutarate + CoA (R01197, EC 1.2.7.11, 1.2.7.3). Catalysed by 2-oxoglutarate/2-oxoacid ferredoxin oxidoreductase subunit alpha: oorA; 2-oxoglutarate/2-oxoacid ferredoxin oxidoreductase subunit beta: oorB; 2-oxoglutarate ferredoxin oxidoreductase subunit delta: oorD (CCAL_0886); 2-oxoglutarate ferredoxin oxidoreductase subunit gamma: oorC (CCAL_0889).
9) 2-Oxoglutarate <=> Isocitrate. Isocitrate + NADP+ <=> 2-Oxoglutarate + CO2 + NADPH + H+ (R00267, EC 1.1.1.42). Catalysed by isocitrate dehydrogenase: icd (CCAL_0882).
10) Isocitrate <=> cis-Aconitate. Isocitrate <=> cis-Aconitate + H2O (R01900, EC 4.2.1.3). Catalysed by aconitate hydratase 2 / 2-methylisocitrate dehydratase: acnB (CCAL_0767).
11) cis-Aconitate <=> Citrate. Citrate <=> cis-Aconitate + H2O (R01325, EC 4.2.1.3). Catalysed by aconitate hydratase 2 / 2-methylisocitrate dehydratase: acnB.
12) Citrate <=> (3S)-Citryl-CoA. Reaction R01322. No gene is listed for this step.
13) (3S)-Citryl-CoA <=> Oxaloacetate + Acetyl-CoA. Reaction R00354. No gene is listed for this step.

Reductive pentose phosphate cycle (Calvin cycle) (module M00165, partly present)
1) CO2 + D-Ribulose 1,5-bisphosphate <=> 3-Phospho-D-glycerate. Reaction R00024. No gene is listed for this step.
2) 3-Phospho-D-glycerate <=> 3-Phospho-D-glyceroyl phosphate. ATP + 3-Phospho-D-glycerate <=> ADP + 3-Phospho-D-glyceroyl phosphate (R01512, EC 2.7.2.3). Catalysed by phosphoglycerate kinase: pgk (CCAL_0293).
3) 3-Phospho-D-glyceroyl phosphate <=> D-Glyceraldehyde 3-phosphate. D-Glyceraldehyde 3-phosphate + Orthophosphate + NAD+ <=> 3-Phospho-D-glyceroyl phosphate + NADH + H+ (R01061, EC 1.2.1.12). Catalysed by glyceraldehyde 3-phosphate dehydrogenase (phosphorylating): gapA (CCAL_0292).
4) D-Glyceraldehyde 3-phosphate <=> Glycerone phosphate (R01015, EC 5.3.1.1). Catalysed by triosephosphate isomerase (TIM): tpiA (CCAL_0294).
5) D-Glyceraldehyde 3-phosphate + Glycerone phosphate <=> D-Fructose 1,6-bisphosphate. D-Fructose 1,6-bisphosphate <=> Glycerone phosphate + D-Glyceraldehyde 3-phosphate (R01068, EC 4.1.2.13). Catalysed by fructose-bisphosphate aldolase, class II: fbaA (CCAL_0692).
6) D-Fructose 1,6-bisphosphate <=> D-Fructose 6-phosphate. D-Fructose 1,6-bisphosphate + H2O <=> D-Fructose 6-phosphate + Orthophosphate (R00762, EC 3.1.3.11). Catalysed by fructose-1,6-bisphosphatase I: fbp (CCAL_0524).
7) D-Fructose 6-phosphate + D-Glyceraldehyde 3-phosphate <=> D-Erythrose 4-phosphate + D-Xylulose 5-phosphate. Reaction R01067 (tkt), as in step 1 of module M00007.
8) D-Erythrose 4-phosphate + Glycerone phosphate <=> Sedoheptulose 1,7-bisphosphate. Sedoheptulose 1,7-bisphosphate <=> Glycerone phosphate + D-Erythrose 4-phosphate (R01829, EC 4.1.2.13). Catalysed by fructose-bisphosphate aldolase, class II: fbaA.
9) From the product of step 7: D-Erythrose 4-phosphate + D-Fructose 6-phosphate <=> Sedoheptulose 7-phosphate + D-Glyceraldehyde 3-phosphate. Reaction R08575 (tal), as in step 2 of module M00007.
10) From the product of step 8: Sedoheptulose 1,7-bisphosphate <=> Sedoheptulose 7-phosphate. Reaction R01845. No gene is listed for this step.
11) Sedoheptulose 7-phosphate + D-Glyceraldehyde 3-phosphate <=> D-Ribose 5-phosphate + D-Xylulose 5-phosphate. Reaction R01641 (tkt), as in step 3 of module M00007.
12) D-Ribose 5-phosphate <=> D-Ribulose 5-phosphate. Reaction R01056 (rpiB), as in step 5 of module M00007.
13) From the product of step 11: D-Xylulose 5-phosphate <=> D-Ribulose 5-phosphate. Reaction R01529 (rpe), as in step 4 of module M00007.
14) D-Ribulose 5-phosphate <=> D-Ribulose 1,5-bisphosphate. Reaction R01523. No gene is listed for this step.

Pentose phosphate pathway (Pentose phosphate cycle) (module M00004, partly present)
1) beta-D-Glucose 6-phosphate <=> D-Glucono-1,5-lactone 6-phosphate. Reaction R02736 or R10907. No gene is listed for this step.
2) D-Glucono-1,5-lactone 6-phosphate <=> 6-Phospho-D-gluconate. Reaction R02035. No gene is listed for this step.
3) 6-Phospho-D-gluconate <=> D-Ribulose 5-phosphate. Reaction R01528 or R10221. No gene is listed for this step.
4) D-Ribulose 5-phosphate <=> D-Xylulose 5-phosphate. Reaction R01529 (rpe), as in step 4 of module M00007.
5) From the product of step 3: D-Ribulose 5-phosphate <=> D-Ribose 5-phosphate. Reaction R01056 (rpiB), as in step 5 of module M00007.
6) D-Ribose 5-phosphate + D-Xylulose 5-phosphate <=> Sedoheptulose 7-phosphate + D-Glyceraldehyde 3-phosphate. Reaction R01641 (tkt), as in step 3 of module M00007.
7) Sedoheptulose 7-phosphate + D-Glyceraldehyde 3-phosphate <=> D-Erythrose 4-phosphate + D-Fructose 6-phosphate. Reaction R08575 (tal), as in step 2 of module M00007.
8) D-Erythrose 4-phosphate + D-Xylulose 5-phosphate <=> D-Fructose 6-phosphate + D-Glyceraldehyde 3-phosphate. Reaction R01067 (tkt), as in step 1 of module M00007.
9) D-Fructose 6-phosphate <=> alpha-D-Glucose 6-phosphate. alpha-D-Glucose 6-phosphate <=> D-Fructose 6-phosphate (R13199, EC 5.3.1.9). Catalysed by glucose-6-phosphate isomerase: pgi (CCAL_1391).
10) alpha-D-Glucose 6-phosphate <=> beta-D-Glucose 6-phosphate (R02739, EC 5.3.1.9). Catalysed by glucose-6-phosphate isomerase: pgi.

Further reactions
- Acetyl-CoA <=> Malonyl-CoA. ATP + Acetyl-CoA + HCO3- <=> ADP + Orthophosphate + Malonyl-CoA (R00742, EC 6.4.1.2). Catalysed by acetyl-CoA carboxylase, biotin carboxylase subunit: accC (CCAL_1604); acetyl-CoA carboxylase carboxyl transferase subunit beta: accD (CCAL_0337); acetyl-CoA carboxylase biotin carboxyl carrier protein: accB (CCAL_1603).
- Oxaloacetate + Acetyl-CoA <=> Citrate. Citrate + CoA <=> Acetyl-CoA + H2O + Oxaloacetate (R00351, EC 2.3.3.1). Catalysed by citrate synthase: gltA (CCAL_1588).
- Isocitrate <=> Oxalosuccinate. Isocitrate + NADP+ <=> Oxalosuccinate + NADPH + H+ (R01899, EC 1.1.1.42). Catalysed by isocitrate dehydrogenase: icd.
- Oxalosuccinate <=> 2-Oxoglutarate. Oxalosuccinate <=> 2-Oxoglutarate + CO2 (R00268, EC 1.1.1.42). Catalysed by isocitrate dehydrogenase: icd.
- 2-Oxoglutarate <=> L-Glutamate. L-Glutamate + NADP+ + H2O <=> 2-Oxoglutarate + Ammonia + NADPH + H+ (R00248, EC 1.4.1.4). Catalysed by glutamate dehydrogenase (NADP+): gdhA (CCAL_0205).
- Glycine <=> L-Serine. 5,10-Methylenetetrahydrofolate + Glycine + H2O <=> Tetrahydrofolate + L-Serine (R00945, EC 2.1.2.1). Catalysed by glycine hydroxymethyltransferase: glyA (CCAL_0416).
- D-Glycerate <=> 2-Phospho-D-glycerate. D-Glycerate + ATP <=> 2-Phospho-D-glycerate + ADP (R08572, EC 2.7.1.165). Catalysed by glycerate 2-kinase: garK (CCAL_1636).
- 2-Phospho-D-glycerate <=> Phosphoenolpyruvate. 2-Phospho-D-glycerate <=> Phosphoenolpyruvate + H2O (R00658, EC 4.2.1.11). Catalysed by enolase 1/2/3: eno (CCAL_1639).
- Coenzyme M 7-mercaptoheptanoylthreonine-phosphate heterodisulfide <=> Coenzyme B + Coenzyme M. Coenzyme B + Coenzyme M + 2 Reduced ferredoxin + 2 CO2 + 2 H+ <=> Coenzyme M 7-mercaptoheptanoylthreonine-phosphate heterodisulfide + 2 Oxidized ferredoxin + 2 Formate (R11944, EC 1.8.98.6). Catalysed by formate dehydrogenase (coenzyme F420) alpha subunit: fdhH (CCAL_0266).
- Formate + Tetrahydrofolate <=> 10-Formyltetrahydrofolate. Tetrahydrofolate + Formate + ATP <=> ADP + Orthophosphate + 10-Formyltetrahydrofolate (R00943, EC 6.3.4.3). Catalysed by formate--tetrahydrofolate ligase: fhs (CCAL_0348).
- 10-Formyltetrahydrofolate <=> 5,10-Methenyltetrahydrofolate. 5,10-Methenyltetrahydrofolate + H2O <=> 10-Formyltetrahydrofolate + H+ (R01655, EC 3.5.4.9). Catalysed by methylenetetrahydrofolate dehydrogenase (NADP+) / methenyltetrahydrofolate cyclohydrolase: folD (CCAL_0594).
- 5,10-Methenyltetrahydrofolate <=> 5,10-Methylenetetrahydrofolate. 5,10-Methylenetetrahydrofolate + NADP+ <=> 5,10-Methenyltetrahydrofolate + NADPH (R01220, EC 1.5.1.5). Catalysed by methylenetetrahydrofolate dehydrogenase (NADP+) / methenyltetrahydrofolate cyclohydrolase: folD.
- (2R)-3-Sulfolactate <=> 3-Sulfopyruvate. (2R)-3-Sulfolactate + NAD+ <=> 3-Sulfopyruvate + NADH + H+ (R07136, EC 1.1.1.37). Catalysed by malate dehydrogenase: mdh.
- L-Aspartate <=> 4-Phospho-L-aspartate. ATP + L-Aspartate <=> ADP + 4-Phospho-L-aspartate (R00480, EC 2.7.2.4). Catalysed by aspartate kinase: lysC (CCAL_0637).
- 4-Phospho-L-aspartate <=> L-Aspartate 4-semialdehyde. L-Aspartate 4-semialdehyde + Orthophosphate + NADP+ <=> 4-Phospho-L-aspartate + NADPH + H+ (R02291, EC 1.2.1.11). Catalysed by aspartate-semialdehyde dehydrogenase: asd (CCAL_0368).
- Oxaloacetate <=> Phosphoenolpyruvate. ATP + Oxaloacetate <=> ADP + Phosphoenolpyruvate + CO2 (R00341, EC 4.1.1.49). Catalysed by phosphoenolpyruvate carboxykinase (ATP): pckA (CCAL_0503).
- (S)-Malate <=> Pyruvate + CO2. (S)-Malate + NADP+ <=> Pyruvate + CO2 + NADPH + H+ (R00216, EC 1.1.1.40). Catalysed by malate dehydrogenase (oxaloacetate-decarboxylating)(NADP+): mez (CCAL_1607).
- Sulfate <=> Adenylyl sulfate. ATP + Sulfate <=> Diphosphate + Adenylyl sulfate (R00529, EC 2.7.7.4). Catalysed by sulfate adenylyltransferase: sat (CCAL_1262).
- Hydroxylamine <=> Nitrite. Hydroxylamine + H2O + 4 Ferricytochrome c <=> Nitrite + 4 Ferrocytochrome c + 5 H+ (R10164, EC 1.7.2.6). Catalysed by hydroxylamine dehydrogenase: CCAL_0515.
- Nitrite <=> Nitrate. Nitrite + Acceptor + H2O <=> Nitrate + Reduced acceptor (R00798, EC 1.7.99.-). Catalysed by nitrate reductase (cytochrome): napA (CCAL_1277); nitrate reductase (cytochrome), electron transfer subunit: napB (CCAL_1274).
- (Z)-But-2-ene-1,2,3-tricarboxylate <=> (2S,3R)-3-Hydroxybutane-1,2,3-tricarboxylate. (2S,3R)-3-Hydroxybutane-1,2,3-tricarboxylate <=> (Z)-But-2-ene-1,2,3-tricarboxylate + H2O (R04425, EC 4.2.1.99). Catalysed by aconitate hydratase 2 / 2-methylisocitrate dehydratase: acnB.
- (S)-Malate <=> Oxaloacetate. (S)-Malate + Quinone <=> Oxaloacetate + Hydroquinone (R00361, EC 1.1.5.4). Catalysed by malate dehydrogenase (quinone): mqo (CCAL_1476).
- Nitrous oxide <=> Nitrogen. Nitrogen + 2 Ferricytochrome c + H2O <=> Nitrous oxide + 2 Ferrocytochrome c + 2 H+ (R02804, EC 1.7.2.4). Catalysed by nitrous-oxide reductase: nosZ (CCAL_1131).
- Acetaldehyde <=> Acetate. Acetaldehyde + NAD+ + H2O <=> Acetate + NADH + H+ (R00710, EC 1.2.1.3). Catalysed by aldehyde dehydrogenase (NAD+): aldB (CCAL_0788).
- Glycolate <=> Glyoxylate. Glycolate + Oxygen <=> Glyoxylate + Hydrogen peroxide (R00475, EC 1.1.3.15). Catalysed by glycolate dehydrogenase FAD-linked subunit: CCAL_1143; glycolate dehydrogenase iron-sulfur subunit: CCAL_1306.
- Glycolate <=> Glyoxylate. Glycolate + Acceptor <=> Glyoxylate + Reduced acceptor (R00476, EC 1.1.99.14). Catalysed by glycolate dehydrogenase FAD-linked subunit: CCAL_1143; glycolate dehydrogenase iron-sulfur subunit: CCAL_1306.
- Pyruvate <=> Phosphoenolpyruvate. ATP + Pyruvate <=> ADP + Phosphoenolpyruvate (R00200, EC 2.7.1.40). Catalysed by pyruvate kinase: pykF (CCAL_0420).
- L-Glutamate <=> L-Glutamyl-tRNA(Glu). tRNA(Glu) + L-Glutamate + ATP <=> L-Glutamyl-tRNA(Glu) + Diphosphate + AMP (R05578, EC 6.1.1.17). Catalysed by glutamyl-tRNA synthetase: gltX1 (CCAL_0519), gltX2 (CCAL_1606).
- L-Glutamyl-tRNA(Glu) <=> (S)-4-Amino-5-oxopentanoate. L-Glutamyl-tRNA(Glu) + NADPH + H+ <=> (S)-4-Amino-5-oxopentanoate + tRNA(Glu) + NADP+ (R04109, EC 1.2.1.70). Catalysed by glutamyl-tRNA reductase: hemA (CCAL_1004).
- (S)-4-Amino-5-oxopentanoate <=> 5-Aminolevulinate. 5-Aminolevulinate <=> (S)-4-Amino-5-oxopentanoate (R02272, EC 5.4.3.8). Catalysed by glutamate-1-semialdehyde 2,1-aminomutase: hemL (CCAL_0596).
- 5-Aminolevulinate <=> Porphobilinogen. 2 5-Aminolevulinate <=> Porphobilinogen + 2 H2O (R00036, EC 4.2.1.24). Catalysed by porphobilinogen synthase: hemB (CCAL_1310).
- Porphobilinogen <=> Hydroxymethylbilane. 4 Porphobilinogen + H2O <=> Hydroxymethylbilane + 4 Ammonia (R00084, EC 2.5.1.61). Catalysed by hydroxymethylbilane synthase: hemC (CCAL_1001).
- Hydroxymethylbilane <=> Uroporphyrinogen III. Hydroxymethylbilane <=> Uroporphyrinogen III + H2O (R03165, EC 4.2.1.75). Catalysed by uroporphyrinogen-III synthase: hemD (CCAL_0488).
- 3-Phospho-D-glycerate <=> 3-Phosphonooxypyruvate. 3-Phospho-D-glycerate + NAD+ <=> 3-Phosphonooxypyruvate + NADH + H+ (R01513, EC 1.1.1.95). Catalysed by D-3-phosphoglycerate dehydrogenase / 2-oxoglutarate reductase: serA (CCAL_0555).
- D-Ribose 5-phosphate <=> 5-Phospho-alpha-D-ribose 1-diphosphate. ATP + D-Ribose 5-phosphate <=> AMP + 5-Phospho-alpha-D-ribose 1-diphosphate (R01049, EC 2.7.6.1). Catalysed by ribose-phosphate pyrophosphokinase: prs (CCAL_0387).
- Glutaconyl-1-CoA <=> Crotonoyl-CoA. Glutaconyl-1-CoA <=> Crotonoyl-CoA + CO2 (R03028, EC 1.3.8.6, 7.2.4.5). Catalysed by carboxybiotin decarboxylase: oadB (CCAL_0502).
- D-Lysine <=> 6-Amino-2-oxohexanoate. D-Lysine + 2-Oxo acid <=> 6-Amino-2-oxohexanoate + D-Amino acid (R02851, EC 2.6.1.21). Catalysed by D-alanine transaminase: CCAL_1026.
- L-Serine <=> O-Acetyl-L-serine. L-Serine + Acetyl-CoA <=> O-Acetyl-L-serine + CoA (R00586, EC 2.3.1.30). Catalysed by serine O-acetyltransferase: cysE (CCAL_1157).
- Hydrogen sulfide + O-Acetyl-L-serine <=> Acetate + L-Cysteine. O-Acetyl-L-serine + Hydrogen sulfide <=> L-Cysteine + Acetate (R00897, EC 2.5.1.47). Catalysed by cysteine synthase: cysK (CCAL_1158).
- L-Serine <=> 5,10-Methylenetetrahydromethanopterin. L-Serine + 5,6,7,8-Tetrahydromethanopterin <=> 5,10-Methylenetetrahydromethanopterin + Glycine + H2O (R09099, EC 2.1.2.1). Catalysed by glycine hydroxymethyltransferase: glyA.
- 2-Phospho-D-glycerate <=> 3-Phospho-D-glycerate (R01518, EC 5.4.2.12). Catalysed by 2,3-bisphosphoglycerate-independent phosphoglycerate mutase: pgm (CCAL_0272).
- alpha-D-Glucose 6-phosphate <=> beta-D-Fructose 6-phosphate (R02740, EC 5.3.1.9). Catalysed by glucose-6-phosphate isomerase: pgi.
- 4-Hydroxybenzoate <=> Phenol. 4-Hydroxybenzoate <=> Phenol + CO2 (R01238, EC 4.1.1.61). Catalysed by flavin prenyltransferase: ubiX (CCAL_0901).
- Formate <=> CO2. Formate + NAD+ <=> H+ + CO2 + NADH (R00519, EC 1.17.1.9). Catalysed by formate dehydrogenase major subunit: fdhA (CCAL_1552), fdhF (CCAL_1577); formate dehydrogenase iron-sulfur subunit: fdhB (CCAL_1551), fdhG (CCAL_1576); formate dehydrogenase subunit gamma: CCAL_1498, fdhC (CCAL_1550).
- Formate <=> CO2. Formate + Coenzyme F420 <=> CO2 + Reduced coenzyme F420 (R10797, EC 1.17.98.3). Catalysed by formate dehydrogenase (coenzyme F420) alpha subunit: fdhH.
- L-Aspartate 4-semialdehyde <=> (2S,4S)-4-Hydroxy-2,3,4,5-tetrahydrodipicolinate. L-Aspartate 4-semialdehyde + Pyruvate <=> (2S,4S)-4-Hydroxy-2,3,4,5-tetrahydrodipicolinate + H2O (R10147, EC 4.3.3.7). Catalysed by 4-hydroxy-tetrahydrodipicolinate synthase: dapA (CCAL_0796).
- Ammonia <=> L-Glutamine. ATP + L-Glutamate + Ammonia <=> ADP + Orthophosphate + L-Glutamine (R00253, EC 6.3.1.2). Catalysed by glutamine synthetase: glnA (CCAL_1209).
- Acrylic acid <=> Propanoate (R13556, EC 1.3.-.-). Catalysed by acrylate reductase flavoprotein subunit: CCAL_0056.
- 3'-Phosphoadenylyl sulfate <=> Adenylyl sulfate. 3'-Phosphoadenylyl sulfate + H2O <=> Adenylyl sulfate + Orthophosphate (R00508, EC 3.1.3.7). Catalysed by 3'(2'), 5'-bisphosphate nucleotidase: cysQ (CCAL_1589).
- Hydrogen sulfide <=> Polysulfide. n Hydrogen sulfide + n Quinone <=> Polysulfide + n Hydroquinone (R10152, EC 1.8.5.4). Catalysed by sulfide:quinone oxidoreductase: CCAL_1073.
- Thiosulfate <=> Hydrogen sulfide. Thiosulfate + Menaquinol <=> Sulfite + Hydrogen sulfide + Menaquinone (R10149, EC 1.8.5.5). Catalysed by thiosulfate reductase / polysulfide reductase chain A: CCAL_1387.
- D-Glucose 1-phosphate <=> UDP-glucose. UTP + D-Glucose 1-phosphate <=> Diphosphate + UDP-glucose (R00289, EC 2.7.7.9). Catalysed by UTP--glucose-1-phosphate uridylyltransferase: galU (CCAL_1392).
- O-Phospho-L-serine <=> L-Serine. O-Phospho-L-serine + H2O <=> L-Serine + Orthophosphate (R00582, EC 3.1.3.3). Catalysed by phosphoserine phosphatase: serB (CCAL_1526).
- D-Fructose 1-phosphate <=> Glycerone phosphate. D-Fructose 1-phosphate <=> Glycerone phosphate + D-Glyceraldehyde (R02568, EC 4.1.2.13). Catalysed by fructose-bisphosphate aldolase, class II: fbaA.
- D-Glucose 1-phosphate <=> alpha-D-Glucose 6-phosphate (R00959, EC 5.4.2.2). Catalysed by phosphomannomutase / phosphoglucomutase: CCAL_1118.
- L-Homoserine <=> O-Phospho-L-homoserine. ATP + L-Homoserine <=> ADP + O-Phospho-L-homoserine (R01771, EC 2.7.1.39). Catalysed by homoserine kinase: thrB (CCAL_0343).
- O-Phospho-L-homoserine <=> L-Threonine. O-Phospho-L-homoserine + H2O <=> L-Threonine + Orthophosphate (R01466, EC 4.2.3.1). Catalysed by threonine synthase: thrC (CCAL_0666), CCAL_1217.
- L-Threonine <=> Glycine. L-Threonine <=> Glycine + Acetaldehyde (R00751, EC 4.1.2.48). Catalysed by threonine aldolase: ltaE (CCAL_0108).
- L-Homoserine <=> L-Aspartate 4-semialdehyde. L-Homoserine + NAD+ <=> L-Aspartate 4-semialdehyde + NADH + H+ (R01773, EC 1.1.1.3). Catalysed by homoserine dehydrogenase: hom (CCAL_0161).
- L-Homoserine <=> L-Aspartate 4-semialdehyde. L-Homoserine + NADP+ <=> L-Aspartate 4-semialdehyde + NADPH + H+ (R01775, EC 1.1.1.3). Catalysed by homoserine dehydrogenase: hom.
- L-Homoserine <=> O-Succinyl-L-homoserine. Succinyl-CoA + L-Homoserine <=> CoA + O-Succinyl-L-homoserine (R01777, EC 2.3.1.46). Catalysed by homoserine O-acetyltransferase/O-succinyltransferase: metX (CCAL_0396).
- 2-Dehydro-3-deoxy-L-rhamnonate <=> (S)-Lactaldehyde. 2-Dehydro-3-deoxy-L-rhamnonate <=> (S)-Lactaldehyde + Pyruvate (R02261, EC 4.1.2.53). Catalysed by 2-dehydro-3-deoxy-L-rhamnonate aldolase: CCAL_0714.
- Trimethylamine N-oxide <=> Trimethylamine. Trimethylamine + 2 Ferricytochrome c + H2O <=> Trimethylamine N-oxide + 2 Ferrocytochrome c + 2 H+ (R02560, EC 1.7.2.3). Catalysed by trimethylamine-N-oxide reductase (cytochrome c): CCAL_1407.
- N-Succinyl-LL-2,6-diaminoheptanedioate <=> LL-2,6-Diaminoheptanedioate. N-Succinyl-LL-2,6-diaminoheptanedioate + H2O <=> Succinate + LL-2,6-Diaminoheptanedioate (R02734, EC 3.5.1.18). Catalysed by succinyl-diaminopimelate desuccinylase: dapE (CCAL_0405).
- LL-2,6-Diaminoheptanedioate <=> meso-2,6-Diaminoheptanedioate (R02735, EC 5.1.1.7). Catalysed by diaminopimelate epimerase: dapF (CCAL_0147).
- meso-2,6-Diaminoheptanedioate <=> L-Lysine. meso-2,6-Diaminoheptanedioate <=> L-Lysine + CO2 (R00451, EC 4.1.1.20). Catalysed by diaminopimelate decarboxylase: lysA (CCAL_1520).
- L-Fuculose 1-phosphate <=> (S)-Lactaldehyde + Glycerone phosphate. L-Fuculose 1-phosphate <=> Glycerone phosphate + (S)-Lactaldehyde (R02262, EC 4.1.2.17). Catalysed by L-fuculose-phosphate aldolase: CCAL_1030.
- 2-Carboxy-2,5-dihydro-5-oxofuran-2-acetate <=> 3-Carboxy-cis,cis-muconate (R03307, EC 5.5.1.2). Catalysed by 3-carboxy-cis,cis-muconate cycloisomerase: CCAL_0261.
- D-Allose 6-phosphate <=> D-Allulose 6-phosphate (R09030, EC 5.3.1.6). Catalysed by ribose 5-phosphate isomerase B: rpiB.
- O-Phospho-L-serine <=> 3-Phosphonooxypyruvate. O-Phospho-L-serine + 2-Oxoglutarate <=> 3-Phosphonooxypyruvate + L-Glutamate (R04173, EC 2.6.1.52). Catalysed by phosphoserine aminotransferase: serC (CCAL_1508).
- 2,3,4,5-Tetrahydrodipicolinate <=> (2S,4S)-4-Hydroxy-2,3,4,5-tetrahydrodipicolinate. 2,3,4,5-Tetrahydrodipicolinate + NAD+ + H2O <=> (2S,4S)-4-Hydroxy-2,3,4,5-tetrahydrodipicolinate + NADH + H+ (R04198, EC 1.17.1.8). Catalysed by 4-hydroxy-tetrahydrodipicolinate reductase: dapB (CCAL_0173).
- 2,3,4,5-Tetrahydrodipicolinate <=> (2S,4S)-4-Hydroxy-2,3,4,5-tetrahydrodipicolinate. 2,3,4,5-Tetrahydrodipicolinate + NADP+ + H2O <=> (2S,4S)-4-Hydroxy-2,3,4,5-tetrahydrodipicolinate + NADPH + H+ (R04199, EC 1.17.1.8). Catalysed by 4-hydroxy-tetrahydrodipicolinate reductase: dapB.
- 2,3,4,5-Tetrahydrodipicolinate <=> N-Succinyl-2-L-amino-6-oxoheptanedioate. Succinyl-CoA + 2,3,4,5-Tetrahydrodipicolinate + H2O <=> CoA + N-Succinyl-2-L-amino-6-oxoheptanedioate (R04365, EC 2.3.1.117). Catalysed by 2,3,4,5-tetrahydropyridine-2,6-dicarboxylate N-succinyltransferase: dapD (CCAL_1257).
- N-Succinyl-LL-2,6-diaminoheptanedioate <=> N-Succinyl-2-L-amino-6-oxoheptanedioate. N-Succinyl-LL-2,6-diaminoheptanedioate + 2-Oxoglutarate <=> N-Succinyl-2-L-amino-6-oxoheptanedioate + L-Glutamate (R04475, EC 2.6.1.17). Catalysed by acetylornithine/N-succinyldiaminopimelate aminotransferase: argD (CCAL_0739).
- Chloroacetaldehyde <=> Chloroacetic acid. Chloroacetaldehyde + NAD+ + H2O <=> Chloroacetic acid + NADH + H+ (R05286, EC 1.2.1.3). Catalysed by aldehyde dehydrogenase (NAD+): aldB.
- trans-3-Chloroallyl aldehyde <=> trans-3-Chloroacrylic acid. trans-3-Chloroallyl aldehyde + H2O <=> trans-3-Chloroacrylic acid + 2 H+ (R05237, EC 1.2.1.3). Catalysed by aldehyde dehydrogenase (NAD+): aldB.
- cis-3-Chloroallyl aldehyde <=> cis-3-Chloroacrylic acid. cis-3-Chloroallyl aldehyde + H2O <=> cis-3-Chloroacrylic acid + 2 H+ (R05238, EC 1.2.1.3). Catalysed by aldehyde dehydrogenase (NAD+): aldB.
- Phenylacetonitrile <=> Phenylacetic acid. Phenylacetonitrile + 2 H2O <=> Phenylacetic acid + Ammonia (R07855, EC 3.5.5.1). Catalysed by nitrilase: CCAL_0398.
- Benzonitrile <=> Benzoate. Benzonitrile + 2 H2O <=> Benzoate + Ammonia (R05591, EC 3.5.5.1). Catalysed by nitrilase: CCAL_0398.

Modules complete in this genome
- Pentose phosphate pathway, non-oxidative phase, fructose-6P => ribose-5P (M00007)
- Phosphate acetyltransferase-acetate kinase pathway, acetyl-CoA => acetate (M00579)
